One subsystem of Path2Models BMID000000140663, a genome-scale metabolic model of Mycobacterium tuberculosis H37Rv: 2 reactions and 2 genes.
The model assigns no subsystems; reactions are grouped by the KEGG pathway of their KEGG reaction, so a group may be only a fragment of its pathway. Arrows are two-way because the pipeline did not curate directions.

reaction | equation | compartment | EC | gene rule | PMID
cephalosporin C:oxygen oxidoreductase (deaminating) | NH4(+) + hydrogen peroxide + (7R)-7-(5-carboxy-5-oxopentanamido)cephalosporanate(2-) <=> cephalosporin C(1-) + H2O + dioxygen | intracellular | 1.4.3.3 | aao [Rv1905c] | -
Penicillin hydrolase | H2O + penicillin <=> penicilloic acid | intracellular | 3.5.2.6 | blaC [Rv2068c] | -

Genes: aao, blaC

Subsystem: Penicillin and cephalosporin biosynthesis